NAD de novo biosynthesis IV (anaerobic) in an organism or community that the file does not name
Subsystem of ecoli (jotech/gapseq), a genome-scale metabolic model of an organism or community that the file does not name. It holds 5 reactions and 5 genes.

- ATP + Nicotinamide ribonucleotide ⇌ PPi + NAD in the cytosol. ATP:nicotinamide-nucleotide adenylyltransferase (EC 2.7.7.1), encoded by NP_415172.1 or NP_418807.4. KEGG R00137; MetaNetX MNXR95841.
- Iminoaspartate + Glycerone-phosphate → 2 H2O + Phosphate + Quinolinate in the cytosol. glycerone phosphate:iminosuccinate alkyltransferase (cyclizing) (EC 2.5.1.72), encoded by NP_415271.1. KEGG R04292; MetaNetX MNXR103400.
- H+ + PRPP + Quinolinate → PPi + CO2 + Nicotinate ribonucleotide in the cytosol. Nicotinate-nucleotide:pyrophosphate phosphoribosyltransferase (carboxylating) (EC 2.4.2.19), encoded by NP_414651.1. KEGG R03348; MetaNetX MNXR101980.
- ATP + Nicotinate ribonucleotide ⇌ PPi + Deamido-NAD in the cytosol. ATP:nicotinamide-nucleotide adenylyltransferase (EC 2.7.7.1), encoded by NP_415172.1 or NP_418807.4. KEGG R03005; MetaNetX MNXR101978.
- NH3 + ATP + Deamido-NAD → PPi + 2 H+ + NAD + AMP in the cytosol. deamido-NAD+:ammonia ligase (AMP-forming) (EC 6.3.1.5), encoded by NP_416254.1. KEGG R00189; MetaNetX MNXR101897.

Genes: NP_415172.1, NP_418807.4, NP_416254.1, NP_414651.1, NP_415271.1